Eicosanoid Metabolism in Homo sapiens
Subsystem of mcadre_results (LewisLabUCSD/iCHO3K), a genome-scale metabolic model of Homo sapiens. It holds 25 reactions and 24 genes.

1. Arachidonate 12-lipoxygenase (ALOX12)
   arachidonic acid + O2 → 12-Hydroperoxyeicosa-5,8,10,14-tetraenoate  (cytosol)
   Genes: ALOX12

2. Arachidonate 12-lipoxygenase R (ALOX12R), EC 1.13.11.-
   arachidonic acid + O2 → 12R-Hydroperoxyeicosatetraenoate  (cytosol)
   Genes: ALOX12B

3. Arachidonate 15-lipoxygenase (ALOX15), EC 1.13.11.33
   arachidonic acid + O2 → 15-Hydroperoxyeicosatetraenoic acid  (cytosol)
   Genes: (ALOX15B) or (ALOX15)

4. Arachidonate 5-lipoxygenase (ALOX5), EC 1.13.11.34
   arachidonic acid + O2 → 5-Hydroperoxy-6-trans-8,11,14-cis-eicosatetraenoate  (cytosol)
   Genes: ALOX5

5. Arachidonate 5-lipoxygenase (ALOX52), EC 1.13.11.34
   5-Hydroperoxy-6-trans-8,11,14-cis-eicosatetraenoate → H2O + Leukotriene A4  (cytosol)
   Genes: ALOX5

6. Leukotriene A-4 hydrolase (LTA4H), EC 3.3.2.6
   H2O + Leukotriene A4 → Leukotriene B4  (cytosol)
   Genes: LTA4H

7. Carbonyl reductase [NADPH] 1 (CBR1), EC 1.1.1.197
   H+ + NADPH + (13E)-11alpha-Hydroxy-9,15-dioxoprost-13-enoate → NADP+ + Prostaglandin E1  (cytosol)
   Genes: CBR1

8. Carbonyl reductase [NADPH] 1 (CBR2), EC 1.1.1.189
   H+ + NADPH + Prostaglandin E2 → NADP+ + Prostaglandin F2alpha  (cytosol)
   Genes: CBR1

9. Leukotriene C4 carboxypeptidase (LTC4CP)
   H2O + Leukotriene C4 ⇌ Glycine + leukotriene F4  (cytosol)

10. Leukotriene D4 dipeptidase (LTD4DP), EC 3.4.14.6
   H2O + Leukotriene D4 ⇌ Glycine + leukotriene E4  (cytosol)

11. Gamma-glutamyltransferase (GGT6), EC 2.3.2.-
   L-Glutamate + leukotriene E4 ⇌ H2O + leukotriene F4  (cytosol)

12. Leukotriene C4 synthase (LTC4Sr), EC 4.4.1.20
   Reduced glutathione + Leukotriene A4 → Leukotriene C4  (endoplasmic reticulum)
   Genes: (LTC4S) or (MGST3) or (LTC4S) or (MGST2)

13. Gamma-glutamyltransferase 5 (GGT5r), EC 3.4.19.14
   H2O + Leukotriene C4 ⇌ L-Glutamate + Leukotriene D4  (endoplasmic reticulum)
   Genes: GGT5

14. cytochrome P450 4B1 (P4504B1r)
   arachidonic acid + H+ + NADPH + O2 → 12 hydroxy arachidonic acid + H2O + NADP+  (endoplasmic reticulum)
   Genes: CYP2F1

15. cytochrome p450 4F12/4F2 (P4504F121r)
   arachidonic acid + H+ + NADPH + O2 → H2O + NADP+ + w-hydroxyl arachidonic acid  (endoplasmic reticulum)
   Genes: CYP4F12

16. cytochrome p450 4F12/4F2 (P4504F122r)
   H+ + Leukotriene B4 + NADPH + O2 → H2O + w-hydroxyl leukotriene B4 + NADP+  (endoplasmic reticulum)
   Genes: (CYP4F3) or (CYP4F2) or (CYP4F12)

17. cytochrome p450 leukotriene B4 (P450LTB4r)
   w-hydroxyl leukotriene B4 + NADPH + 1.5 O2 → 2 H2O + w-carboxy leukotriene B4 + NADP+  (endoplasmic reticulum)

18. cytochrome p450 4F8 (P4504F81r)
   arachidonic acid + H+ + NADPH + O2 → 18 hydroxy arachidonic acid + H2O + NADP+  (endoplasmic reticulum)
   Genes: CYP4F8

19. Prostaglandin G/H synthase (PGS)
   arachidonic acid + H+ + NADPH + 2 O2 → H2O + NADP+ + Prostaglandin H2  (cytosol)
   Genes: (PTGS2) or (PTGS1)

20. Prostaglandin-H2 D-isomerase [Precursor] (PGDI), EC 5.3.99.2
   Prostaglandin H2 ⇌ Prostaglandin D2  (cytosol)
   Genes: (PTGDS) or (HPGDS)

21. Prostaglandin G/H synthase (PGSr)
   arachidonic acid + H+ + NADPH + 2 O2 → H2O + NADP+ + Prostaglandin H2  (endoplasmic reticulum)
   Genes: (PTGS2) or (PTGS1)

22. Prostaglandin-H2 D-isomerase [Precursor] (PGDIr), EC 5.3.99.2
   Prostaglandin H2 ⇌ Prostaglandin D2  (endoplasmic reticulum)
   Genes: (PTGDS) or (HPGDS)

23. Prostaglandin E synthase (PGESr), EC 5.3.99.3
   Prostaglandin H2 ⇌ Prostaglandin E2  (endoplasmic reticulum)
   Genes: (PTGES2) or (PTGES2) or (PTGES) or (PTGES2) or (PTGES) or (PTGES2)

24. Prostaglandin I2 synthase (PGISr), EC 5.3.99.4
   Prostaglandin H2 ⇌ Prostaglandin I2  (endoplasmic reticulum)
   Genes: PTGIS

25. Thromboxane-A synthase (TXASr), EC 5.3.99.5
   Prostaglandin H2 → Thromboxane A2  (endoplasmic reticulum)
   Genes: TBXAS1

Genes: ALOX12, ALOX12B, ALOX15B, ALOX15, ALOX5, CBR1, GGT5, LTA4H, LTC4S, MGST3, MGST2, CYP2F1, CYP4F12, CYP4F3, CYP4F2, CYP4F8, PTGDS, HPGDS, PTGES2, PTGES, PTGIS, PTGS2, PTGS1, TBXAS1